One subsystem of backUp (SysBioChalmers/LiverCellMetabolismSimulation), a genome-scale metabolic model of Homo sapiens: 17 reactions and 46 genes.

1. HMR_0153, EC 6.2.1.17, 6.2.1.1, 3.1.2.2
   ATP + CoA + propanoate => AMP + PPi + propanoyl-CoA  (cytosol)
   Genes: ACSS3 or ACSS2 or ACSS1

2. HMR_4331, EC 6.2.1.17, 6.2.1.1
   AMP + propanoyl-CoA <=> CoA + propinol adenylate  (cytosol)
   Genes: ACSS3 or ACSS2 or ACSS1

3. HMR_8078
   H2O + OAA + propanoyl-CoA => 2-methylcitrate + CoA  (cytosol)

4. HMR_3797, EC 6.2.1.17
   ATP + CoA + propanoate => AMP + PPi + propanoyl-CoA  (mitochondrion)
   Genes: ACSS3 or ACSS2 or ACSS1

5. HMR_3212, EC 1.3.99.3
   FAD + propanoyl-CoA <=> acrylyl-CoA + FADH2  (mitochondrion)
   Genes: ACAD10 or ACADM or ACADS or ACAD8 or ACAD9 or ACADSB or ACAD11

6. HMR_3800, EC 1.2.7.2
   2-oxobutyrate + CoA + NAD+ => CO2 + H+ + NADH + propanoyl-CoA  (mitochondrion)

7. HMR_4105, EC 4.1.1.9
   malonyl-CoA => acetyl-CoA + CO2  (cytosol)
   Genes: MLYCD

8. HMR_4106, EC 4.1.1.9
   malonyl-CoA => acetyl-CoA + CO2  (mitochondrion)
   Genes: MLYCD

9. HMR_4107, EC 4.1.1.9
   malonyl-CoA => acetyl-CoA + CO2  (compartment p)
   Genes: MLYCD

10. HMR_4459, EC 6.2.1.1, 6.2.1.17
   ATP + propanoate => PPi + propinol adenylate  (cytosol)
   Genes: ACSS3 or ACSS2 or ACSS1

11. HMR_4460, EC 6.2.1.1, 6.2.1.17
   ATP + propanoate <=> PPi + propinol adenylate  (mitochondrion)
   Genes: ACSS3 or ACSS2 or ACSS1

12. HMR_4464, EC 4.1.1.4
   acetoacetate => acetone + CO2  (mitochondrion)

13. HMR_4741, EC 3.1.2.4
   3-hydroxypropionyl-CoA + H2O => CoA + hydracrylate  (mitochondrion)
   Genes: HIBCH

14. HMR_4497, EC 1.1.1.59
   hydracrylate + NAD+ => 3-oxopropanoate + H+ + NADH  (mitochondrion)
   Genes: DHCR24

15. HMR_4282, EC 1.2.1.18, 1.2.1.27
   3-oxopropanoate + CoA + NAD+ => acetyl-CoA + CO2 + H+ + NADH  (mitochondrion)
   Genes: ALDH6A1

16. 3-Oxopropionyl Coenzyme A:NAD+ Oxidoreductase
   H+ + malonyl-CoA + NADPH <=> H2O + NADP+ + 3-oxopropionyl-CoA  (mitochondrion)

17. HMR 9804, EC 1.1.1.-
   3-hydroxypropionyl-CoA + NADP+ <=> H+ + NADPH + 3-oxopropionyl-CoA  (mitochondrion)
   Genes: HSD17B14 or HSD3B7 or DHRS2 or HTATIP2 or ENSG00000112474 or RDH10 or MDH1B or RDH12 or CBR4 or CTBP1 or RDH13 or BDH2 or HSD11B1L or SDR9C7 or SDR16C5 or HSD11B2 or SDR42E2 or SDR42E1 or WWOX or AKR1C1 or ENSG00000196326 or ADH5 or AKR1B10 or HSD17B11 or AKR1C4 or HSD17B8 or ENSG00000225312 or AKR1B15 or ENSG00000228357 or ENSG00000228712 or ENSG00000232357 or RDH14

Subsystem: Propanoate metabolism